bin_126 (David-Lee86/min-com-choc): peptidoglycan biosynthesis I (meso-diaminopimelate containing)
Organism: an organism or community that the file does not name
3 reactions and 4 genes.

1. UDP-N-acetylmuramoyl-L-alanyl-D-glutamyl-meso-2,6-diaminopimelyl-D-alanyl-D-alanine:undecaprenyl-phosphate transferase
   UDP-N-acetyl-α-D-muramoyl-L-alanyl-γ-D-glutamyl-meso-2,6-diaminopimeloyl-D-alanyl-D-alanine + di-trans,octa-cis-undecaprenyl phosphate → Und-PP-Mur2Ac-L-Ala-γ-D-Glu-DAP-D-Ala-D-Ala + UMP  (cytosol)
   Genes: (bin_126_contig1_184210_184455_-) or (bin_126_contig1_183374_184225_-)

2. UDP-N-acetyl-D-glucosamine:N-acetylmuramoyl-L-alanyl-D-glutamyl-meso-2,6-diaminopimelyl-D-alanyl-D-alanine-diphosphoundecaprenol 4-β-N-acetylglucosaminlytransferase
   Und-PP-Mur2Ac-L-Ala-γ-D-Glu-DAP-D-Ala-D-Ala + UDP-N-acetyl-α-D-glucosamine → H+ + β-D-GlcNAc-(1→4)-Mur2Ac(oyl-L-Ala-γ-D-Glu-DAP-D-Ala-D-Ala)-PP-Und + UDP  (cytosol)
   Genes: (bin_126_contig1_179638_180396_-) or (bin_126_contig1_180456_180785_-)

3. lipid II flippase
   β-D-GlcNAc-(1→4)-Mur2Ac(oyl-L-Ala-γ-D-Glu-DAP-D-Ala-D-Ala)-PP-Und [cytosol] + H+ [extracellular] → β-D-GlcNAc-(1→4)-Mur2Ac(oyl-L-Ala-γ-D-Glu-DAP-D-Ala-D-Ala)-PP-Und [extracellular] + H+ [cytosol]